# 2-Oxocarboxylic acid metabolism - Gynuella sunshinyii
KEGG pathway gsn01210
Organism: Gynuella sunshinyii (Prokaryotes > Bacteria > other Gammaproteobacteria > Gynuella)
Derived from the reference map by orthology, which does not show that the pathway is active here.
Class: Pathway map

2-Oxocarboxylic acids, also called 2-oxo acids and alpha-keto acids, are the most elementary set of metabolites that includes pyruvate (2-oxopropanoate), 2-oxobutanoate, oxaloacetate (2-oxosuccinate) and 2-oxoglutarate. This diagram illustrates the architecture of chain extension and modification reaction modules for 2-oxocarboxylic acids. The chain extension module RM001 is a tricarboxylic pathway where acetyl-CoA derived carbon is used to extend the chain length by one. The chain modification modules RM002 (including RM032) and RM033, together with a reductive amination step (RC00006 or RC00036), generate basic and branched-chain amino acids, respectively. The modification module RM030 is used in the biosynthesis of glucosinolates, a class of plant secondary metabolites, for conversion to oxime followed by addition of thio-glucose moiety. Furthermore, the chain extension from 2-oxoadipate to 2-oxosuberate is followed by coenzyme B biosynthesis in methonogenic archaea.

Valine/isoleucine biosynthesis, pyruvate => valine / 2-oxobutanoate => isoleucine (module M00019, complete in this genome)
1) Pyruvate => (S)-2-Acetolactate. (S)-2-Acetolactate + CO2 <=> 2 Pyruvate (R00226, EC 2.2.1.6). Catalysed by acetolactate synthase I/II/III large subunit: YC6258_01626, YC6258_05379; acetolactate synthase I/III small subunit: YC6258_05378; acetolactate synthase II small subunit: YC6258_01625.
2) (S)-2-Acetolactate <=> 3-Hydroxy-3-methyl-2-oxobutanoic acid (R05071, EC 1.1.1.86). Catalysed by ketol-acid reductoisomerase: YC6258_05368.
3) 3-Hydroxy-3-methyl-2-oxobutanoic acid => (R)-2,3-Dihydroxy-3-methylbutanoate. (R)-2,3-Dihydroxy-3-methylbutanoate + NADP+ <=> 3-Hydroxy-3-methyl-2-oxobutanoic acid + NADPH + H+ (R04440, EC 1.1.1.86). Catalysed by ketol-acid reductoisomerase: YC6258_05368.
  Alternative to steps 2-3: (S)-2-Acetolactate => (R)-2,3-Dihydroxy-3-methylbutanoate. (R)-2,3-Dihydroxy-3-methylbutanoate + NADP+ <=> (S)-2-Acetolactate + NADPH + H+ (R04439, EC 1.1.1.86). Catalysed by ketol-acid reductoisomerase: YC6258_05368.
4) (R)-2,3-Dihydroxy-3-methylbutanoate => 3-Methyl-2-oxobutanoic acid. (R)-2,3-Dihydroxy-3-methylbutanoate <=> 3-Methyl-2-oxobutanoic acid + H2O (R04441, EC 4.2.1.9). Catalysed by dihydroxy-acid dehydratase: YC6258_01565.
5) 3-Methyl-2-oxobutanoic acid <=> L-Valine. L-Valine + 2-Oxoglutarate <=> 3-Methyl-2-oxobutanoic acid + L-Glutamate (R01214, EC 2.6.1.42). Catalysed by branched-chain amino acid aminotransferase: YC6258_01867, YC6258_04611.
6) New starting compound: 2-Oxobutanoate => (S)-2-Aceto-2-hydroxybutanoate. Pyruvate + 2-Oxobutanoate <=> (S)-2-Aceto-2-hydroxybutanoate + CO2 (R08648, EC 2.2.1.6). Catalysed by acetolactate synthase I/II/III large subunit: YC6258_01626, YC6258_05379; acetolactate synthase I/III small subunit: YC6258_05378; acetolactate synthase II small subunit: YC6258_01625.
7) (S)-2-Aceto-2-hydroxybutanoate <=> (R)-3-Hydroxy-3-methyl-2-oxopentanoate (R05069, EC 1.1.1.86). Catalysed by ketol-acid reductoisomerase: YC6258_05368.
8) (R)-3-Hydroxy-3-methyl-2-oxopentanoate => (R)-2,3-Dihydroxy-3-methylpentanoate. (R)-2,3-Dihydroxy-3-methylpentanoate + NADP+ <=> (R)-3-Hydroxy-3-methyl-2-oxopentanoate + NADPH + H+ (R05068, EC 1.1.1.86). Catalysed by ketol-acid reductoisomerase: YC6258_05368.
9) (R)-2,3-Dihydroxy-3-methylpentanoate => (S)-3-Methyl-2-oxopentanoic acid. (R)-2,3-Dihydroxy-3-methylpentanoate <=> (S)-3-Methyl-2-oxopentanoic acid + H2O (R05070, EC 4.2.1.9). Catalysed by dihydroxy-acid dehydratase: YC6258_01565.
10) (S)-3-Methyl-2-oxopentanoic acid <=> L-Isoleucine. L-Isoleucine + 2-Oxoglutarate <=> (S)-3-Methyl-2-oxopentanoic acid + L-Glutamate (R02199, EC 2.6.1.42). Catalysed by branched-chain amino acid aminotransferase: YC6258_01867, YC6258_04611.

Citrate cycle, first carbon oxidation, oxaloacetate => 2-oxoglutarate (module M00010, complete in this genome)
1) Oxaloacetate + Acetyl-CoA => Citrate. Citrate + CoA <=> Acetyl-CoA + H2O + Oxaloacetate (R00351, EC 2.3.3.1, 2.3.3.5). Catalysed by citrate synthase: YC6258_03329; 2-methylcitrate synthase: YC6258_02664.
2) Citrate => Isocitrate. Citrate <=> cis-Aconitate + H2O (R01325, EC 4.2.1.3). Catalysed by aconitate hydratase 2 / 2-methylisocitrate dehydratase: YC6258_03935; aconitate hydratase A / 2-methylisocitrate dehydratase: YC6258_03494. Then: Isocitrate <=> cis-Aconitate + H2O (R01900, EC 4.2.1.3). Catalysed by aconitate hydratase 2 / 2-methylisocitrate dehydratase: YC6258_03935; aconitate hydratase A / 2-methylisocitrate dehydratase: YC6258_03494. Alternatively: Citrate <=> Isocitrate (R01324, EC 4.2.1.3). Catalysed by aconitate hydratase 2 / 2-methylisocitrate dehydratase: YC6258_03935; aconitate hydratase A / 2-methylisocitrate dehydratase: YC6258_03494.
3) Isocitrate => 2-Oxoglutarate. Isocitrate + NADP+ <=> Oxalosuccinate + NADPH + H+ (R01899, EC 1.1.1.42). Catalysed by isocitrate dehydrogenase: YC6258_03359. Then: Oxalosuccinate <=> 2-Oxoglutarate + CO2 (R00268, EC 1.1.1.42). Catalysed by isocitrate dehydrogenase: YC6258_03359. Alternatively: Isocitrate + NADP+ <=> 2-Oxoglutarate + CO2 + NADPH + H+ (R00267, EC 1.1.1.42). Catalysed by isocitrate dehydrogenase: YC6258_03359.

Leucine biosynthesis, 2-oxoisovalerate => 2-oxoisocaproate (module M00432, complete in this genome)
1) 3-Methyl-2-oxobutanoic acid + Acetyl-CoA => alpha-Isopropylmalate. alpha-Isopropylmalate + CoA <=> Acetyl-CoA + 3-Methyl-2-oxobutanoic acid + H2O (R01213, EC 2.3.3.13). Catalysed by 2-isopropylmalate synthase: YC6258_00708.
2) alpha-Isopropylmalate => (2R,3S)-3-Isopropylmalate. alpha-Isopropylmalate <=> 2-Isopropylmaleate + H2O (R03968, EC 4.2.1.33). Catalysed by 3-isopropylmalate/(R)-2-methylmalate dehydratase large subunit: YC6258_02944; 3-isopropylmalate/(R)-2-methylmalate dehydratase small subunit: YC6258_02945. Then: (2R,3S)-3-Isopropylmalate <=> 2-Isopropylmaleate + H2O (R04001, EC 4.2.1.33). Catalysed by 3-isopropylmalate/(R)-2-methylmalate dehydratase large subunit: YC6258_02944; 3-isopropylmalate/(R)-2-methylmalate dehydratase small subunit: YC6258_02945.
3) (2R,3S)-3-Isopropylmalate => 4-Methyl-2-oxopentanoate. (2R,3S)-3-Isopropylmalate + NAD+ <=> (2S)-2-Isopropyl-3-oxosuccinate + NADH + H+ (R04426, EC 1.1.1.85). Catalysed by 3-isopropylmalate dehydrogenase: YC6258_02946. Then: 4-Methyl-2-oxopentanoate + CO2 <=> (2S)-2-Isopropyl-3-oxosuccinate (R01652). Non-enzymatic.

Ectoine biosynthesis, aspartate => ectoine (module M00033, complete in this genome)
1) L-Aspartate => 4-Phospho-L-aspartate. ATP + L-Aspartate <=> ADP + 4-Phospho-L-aspartate (R00480, EC 2.7.2.4). Catalysed by aspartate kinase: YC6258_02537, YC6258_03086.
2) 4-Phospho-L-aspartate => L-Aspartate 4-semialdehyde. L-Aspartate 4-semialdehyde + Orthophosphate + NADP+ <=> 4-Phospho-L-aspartate + NADPH + H+ (R02291, EC 1.2.1.11). Catalysed by aspartate-semialdehyde dehydrogenase: YC6258_02947.
3) L-Aspartate 4-semialdehyde => L-2,4-Diaminobutanoate. L-Glutamate + L-Aspartate 4-semialdehyde <=> 2-Oxoglutarate + L-2,4-Diaminobutanoate (R06977, EC 2.6.1.76). Catalysed by diaminobutyrate-2-oxoglutarate transaminase: YC6258_03083, YC6258_03352, YC6258_03435.
4) L-2,4-Diaminobutanoate => N(gamma)-Acetyldiaminobutyrate. L-2,4-Diaminobutanoate + Acetyl-CoA <=> N(gamma)-Acetyldiaminobutyrate + CoA (R06978, EC 2.3.1.178). Catalysed by L-2,4-diaminobutyric acid acetyltransferase: YC6258_03082.
5) N(gamma)-Acetyldiaminobutyrate => Ectoine. N(gamma)-Acetyldiaminobutyrate <=> H2O + Ectoine (R06979, EC 4.2.1.108). Catalysed by L-ectoine synthase: YC6258_03084.

Pyruvate oxidation, pyruvate => acetyl-CoA (module M00307, complete in this genome)
1) Pyruvate + Thiamin diphosphate => 2-(alpha-Hydroxyethyl)thiamine diphosphate. Pyruvate + Thiamin diphosphate <=> 2-(alpha-Hydroxyethyl)thiamine diphosphate + CO2 (R00014, EC 1.2.4.1, 2.2.1.6). Catalysed by pyruvate dehydrogenase E1 component: YC6258_02919; acetolactate synthase I/II/III large subunit: YC6258_01626, YC6258_05379; acetolactate synthase I/III small subunit: YC6258_05378; acetolactate synthase II small subunit: YC6258_01625.
2) 2-(alpha-Hydroxyethyl)thiamine diphosphate + Enzyme N6-(lipoyl)lysine <=> [Dihydrolipoyllysine-residue acetyltransferase] S-acetyldihydrolipoyllysine + Thiamin diphosphate (R03270, EC 1.2.4.1). Catalysed by pyruvate dehydrogenase E1 component: YC6258_02919.
3) [Dihydrolipoyllysine-residue acetyltransferase] S-acetyldihydrolipoyllysine => Acetyl-CoA + Enzyme N6-(dihydrolipoyl)lysine. Acetyl-CoA + Enzyme N6-(dihydrolipoyl)lysine <=> CoA + [Dihydrolipoyllysine-residue acetyltransferase] S-acetyldihydrolipoyllysine (R02569, EC 2.3.1.12). Catalysed by pyruvate dehydrogenase E2 component (dihydrolipoyllysine-residue acetyltransferase): YC6258_02918.
  Alternative to steps 1-3: Pyruvate => Acetyl-CoA. Pyruvate + CoA + NAD+ <=> Acetyl-CoA + CO2 + NADH + H+ (R00209, EC 1.2.1.104). Catalysed by pyruvate dehydrogenase E1 component: YC6258_02919; dihydrolipoyl dehydrogenase: YC6258_03336, YC6258_05375; pyruvate dehydrogenase E2 component (dihydrolipoyllysine-residue acetyltransferase): YC6258_02918. Alternatively: 2 Reduced ferredoxin + Acetyl-CoA + CO2 + 2 H+ <=> 2 Oxidized ferredoxin + Pyruvate + CoA (R01196, EC 1.2.7.1). Catalysed by pyruvate-ferredoxin/flavodoxin oxidoreductase: YC6258_05617. Alternatively: Pyruvate + CoA + Oxidized flavodoxin <=> Acetyl-CoA + CO2 + Reduced flavodoxin (R10866, EC 1.2.8.1). Catalysed by pyruvate-ferredoxin/flavodoxin oxidoreductase: YC6258_05617.
4) Enzyme N6-(dihydrolipoyl)lysine => Enzyme N6-(lipoyl)lysine. Enzyme N6-(dihydrolipoyl)lysine + NAD+ <=> Enzyme N6-(lipoyl)lysine + NADH + H+ (R07618, EC 1.8.1.4). Catalysed by dihydrolipoyl dehydrogenase: YC6258_03336, YC6258_05375.

Ornithine biosynthesis, glutamate => ornithine (module M00028, partly present)
1) L-Glutamate => N-Acetyl-L-glutamate. Acetyl-CoA + L-Glutamate <=> CoA + N-Acetyl-L-glutamate (R00259, EC 2.3.1.1). Catalysed by glutamate N-acetyltransferase / amino-acid N-acetyltransferase: YC6258_02401; amino-acid N-acetyltransferase: YC6258_01550.
2) N-Acetyl-L-glutamate => N-Acetyl-L-glutamate 5-phosphate. ATP + N-Acetyl-L-glutamate <=> ADP + N-Acetyl-L-glutamate 5-phosphate (R02649, EC 2.7.2.8). Catalysed by acetylglutamate kinase: YC6258_01081.
3) N-Acetyl-L-glutamate 5-phosphate => N-Acetyl-L-glutamate 5-semialdehyde. N-Acetyl-L-glutamate 5-semialdehyde + Orthophosphate + NADP+ <=> N-Acetyl-L-glutamate 5-phosphate + NADPH + H+ (R03443, EC 1.2.1.38). Catalysed by N-acetyl-gamma-glutamyl-phosphate reductase: YC6258_02374.
4) N-Acetyl-L-glutamate 5-semialdehyde => N-Acetylornithine. Reaction R02283. No gene is listed for this step.
5) N-Acetylornithine => L-Ornithine. N-Acetylornithine + L-Glutamate <=> L-Ornithine + N-Acetyl-L-glutamate (R02282, EC 2.3.1.35). Catalysed by glutamate N-acetyltransferase / amino-acid N-acetyltransferase: YC6258_02401.

Isoleucine biosynthesis, pyruvate => 2-oxobutanoate (module M00535, partly present)
1) Pyruvate => (R)-2-Methylmalate. Reaction R07399. No gene is listed for this step.
2) (R)-2-Methylmalate => 2-Methylmaleate. (R)-2-Methylmalate <=> 2-Methylmaleate + H2O (R03896, EC 4.2.1.35). Catalysed by 3-isopropylmalate/(R)-2-methylmalate dehydratase large subunit: YC6258_02944; 3-isopropylmalate/(R)-2-methylmalate dehydratase small subunit: YC6258_02945.
3) 2-Methylmaleate => D-erythro-3-Methylmalate. 2-Methylmaleate + H2O <=> D-erythro-3-Methylmalate (R03898, EC 4.2.1.35). Catalysed by 3-isopropylmalate/(R)-2-methylmalate dehydratase large subunit: YC6258_02944; 3-isopropylmalate/(R)-2-methylmalate dehydratase small subunit: YC6258_02945.
4) D-erythro-3-Methylmalate => 2-Oxobutanoate. 2-Oxobutanoate + CO2 + NADH + H+ <=> D-erythro-3-Methylmalate + NAD+ (R00994, EC 1.1.1.85). Catalysed by 3-isopropylmalate dehydrogenase: YC6258_02946.

Further reactions
  2-Oxoglutarate <=> L-Glutamate. L-Alanine + 2-Oxoglutarate <=> Pyruvate + L-Glutamate (R00258, EC 2.6.1.2). Catalysed by alanine-synthesizing transaminase: YC6258_02911.
  Links 2-Oxoglutarate + L-Phenylalanine and L-Glutamate + Phenylpyruvate. L-Phenylalanine + 2-Oxoglutarate <=> Phenylpyruvate + L-Glutamate (R00694, EC 2.6.1.1). Catalysed by aspartate aminotransferase: YC6258_03256, YC6258_05884.
  Links 2-Oxoglutarate + L-Tyrosine and L-Glutamate + 3-(4-Hydroxyphenyl)pyruvate. L-Tyrosine + 2-Oxoglutarate <=> 3-(4-Hydroxyphenyl)pyruvate + L-Glutamate (R00734, EC 2.6.1.1). Catalysed by aspartate aminotransferase: YC6258_03256, YC6258_05884.
  2-Oxoglutarate => Succinyl-CoA. 2-Oxoglutarate + CoA + NAD+ <=> Succinyl-CoA + CO2 + NADH + H+ (R08549, EC 1.2.1.105). Catalysed by 2-oxoglutarate dehydrogenase E1 component: YC6258_03334; dihydrolipoyl dehydrogenase: YC6258_03336, YC6258_05375; 2-oxoglutarate dehydrogenase E2 component (dihydrolipoamide succinyltransferase): YC6258_03335.
  2-Oxoadipate => Glutaryl-CoA. 2-Oxoadipate + CoA + NAD+ <=> Glutaryl-CoA + CO2 + NADH + H+ (R01933, EC 1.2.1.-). Catalysed by dihydrolipoyl dehydrogenase: YC6258_03336, YC6258_05375; 2-oxoglutarate dehydrogenase E2 component (dihydrolipoamide succinyltransferase): YC6258_03335.
  2-Oxoadipate <=> L-2-Aminoadipate. L-2-Aminoadipate + 2-Oxoglutarate <=> 2-Oxoadipate + L-Glutamate (R01939, EC 2.6.1.39). Catalysed by 2-aminoadipate transaminase: YC6258_05537.
  3-Methyl-2-oxobutanoic acid => 2-Methylpropanoyl-CoA. 3-Methyl-2-oxobutanoic acid + CoA + NAD+ <=> 2-Methylpropanoyl-CoA + CO2 + NADH + H+ (R01210, EC 1.2.1.25). Catalysed by dihydrolipoyl dehydrogenase: YC6258_03336, YC6258_05375.
  2-Oxobutanoate <=> (S)-2-Aminobutanoate. (S)-2-Aminobutanoate + 2-Oxoglutarate <=> 2-Oxobutanoate + L-Glutamate (R10991, EC 2.6.1.42). Catalysed by branched-chain amino acid aminotransferase: YC6258_01867, YC6258_04611.
  (S)-3-Methyl-2-oxopentanoic acid => (S)-2-Methylbutanoyl-CoA. (S)-3-Methyl-2-oxopentanoic acid + CoA + NAD+ <=> (S)-2-Methylbutanoyl-CoA + CO2 + NADH + H+ (R03171, EC 1.2.1.25). Catalysed by dihydrolipoyl dehydrogenase: YC6258_03336, YC6258_05375.
  Oxaloacetate <=> L-Aspartate. L-Aspartate + 2-Oxoglutarate <=> Oxaloacetate + L-Glutamate (R00355, EC 2.6.1.1). Catalysed by aspartate aminotransferase: YC6258_03256, YC6258_05884.
  alpha-Isopropylmalate => (2R,3S)-3-Isopropylmalate. (2R,3S)-3-Isopropylmalate <=> alpha-Isopropylmalate (R10170, EC 4.2.1.33). Catalysed by 3-isopropylmalate/(R)-2-methylmalate dehydratase large subunit: YC6258_02944; 3-isopropylmalate/(R)-2-methylmalate dehydratase small subunit: YC6258_02945.
  (2R,3S)-3-Isopropylmalate => 4-Methyl-2-oxopentanoate. (2R,3S)-3-Isopropylmalate + NAD+ <=> 4-Methyl-2-oxopentanoate + CO2 + NADH + H+ (R10052, EC 1.1.1.85). Catalysed by 3-isopropylmalate dehydrogenase: YC6258_02946.
  4-Methyl-2-oxopentanoate <=> L-Leucine. L-Leucine + 2-Oxoglutarate <=> 4-Methyl-2-oxopentanoate + L-Glutamate (R01090, EC 2.6.1.42). Catalysed by branched-chain amino acid aminotransferase: YC6258_01867, YC6258_04611.
  4-Methyl-2-oxopentanoate => 3-Methylbutanoyl-CoA. 4-Methyl-2-oxopentanoate + CoA + NAD+ <=> 3-Methylbutanoyl-CoA + CO2 + NADH + H+ (R01651, EC 1.2.1.25). Catalysed by dihydrolipoyl dehydrogenase: YC6258_03336, YC6258_05375.
  L-Alanine <=> Pyruvate. L-Alanine + Glyoxylate <=> Pyruvate + Glycine (R00369, EC 2.6.1.-). Catalysed by 2-aminoadipate transaminase: YC6258_05537.
  2-(2'-Methylthio)ethylmalic acid <=> 3-(2'-Methylthio)ethylmalic acid (R08620, EC 4.2.1.170). Catalysed by 3-isopropylmalate/(R)-2-methylmalate dehydratase large subunit: YC6258_02944.
  Links 2-Oxo-5-methylthiopentanoic acid and Homomethionine. 2-Oxo-5-methylthiopentanoic acid + L-Amino acid <=> Homomethionine + 2-Oxo acid (R08622, EC 2.6.1.-). Catalysed by branched-chain amino acid aminotransferase: YC6258_01867, YC6258_04611.
  2-(3'-Methylthio)propylmalic acid <=> 3-(3'-Methylthio)propylmalic acid (R08624, EC 4.2.1.170). Catalysed by 3-isopropylmalate/(R)-2-methylmalate dehydratase large subunit: YC6258_02944.
  Links 2-Oxo-6-methylthiohexanoic acid and Dihomomethionine. 2-Oxo-6-methylthiohexanoic acid + L-Amino acid <=> Dihomomethionine + 2-Oxo acid (R08626, EC 2.6.1.-). Catalysed by branched-chain amino acid aminotransferase: YC6258_01867, YC6258_04611.
  2-(4'-Methylthio)butylmalic acid <=> 3-(4'-Methylthio)butylmalic acid (R08628, EC 4.2.1.170). Catalysed by 3-isopropylmalate/(R)-2-methylmalate dehydratase large subunit: YC6258_02944.
  2-(5'-Methylthio)pentylmalic acid <=> 3-(5'-Methylthio)pentylmalic acid (R08634, EC 4.2.1.170). Catalysed by 3-isopropylmalate/(R)-2-methylmalate dehydratase large subunit: YC6258_02944.
  2-(6'-Methylthio)hexylmalic acid <=> 3-(6'-Methylthio)hexylmalic acid (R08641, EC 4.2.1.170). Catalysed by 3-isopropylmalate/(R)-2-methylmalate dehydratase large subunit: YC6258_02944.
  2-(7'-Methylthio)heptylmalic acid <=> 3-(7'-Methylthio)heptylmalic acid (R08645, EC 4.2.1.170). Catalysed by 3-isopropylmalate/(R)-2-methylmalate dehydratase large subunit: YC6258_02944.

Modules complete in this genome
  Valine/isoleucine biosynthesis, pyruvate => valine / 2-oxobutanoate => isoleucine (M00019)
  Ectoine biosynthesis, aspartate => ectoine (M00033)
  Citrate cycle, first carbon oxidation, oxaloacetate => 2-oxoglutarate (M00010)
  Citrate cycle, second carbon oxidation, 2-oxoglutarate => oxaloacetate (M00011)
  Leucine biosynthesis, 2-oxoisovalerate => 2-oxoisocaproate (M00432)
  Pyruvate oxidation, pyruvate => acetyl-CoA (M00307)

Related pathways
  Citrate cycle (TCA cycle); Arginine biosynthesis; Alanine, aspartate and glutamate metabolism; Glycine, serine and threonine metabolism; Cysteine and methionine metabolism; Valine, leucine and isoleucine biosynthesis; Lysine biosynthesis; Lysine degradation; Pyruvate metabolism; Propanoate metabolism; Methane metabolism
